Organism: Saccharomyces cerevisiae
Category: Metabolite Pathway / Metabolic

Summary
The biosynthesis of cardiolipin (CL) begins in the endoplasmic reticulum. Glycerone phosphate interacts with an NADPH resulting in the release of NADP and glycerol 3-phosphate. Glycerol 3-phosphate reacts with glycerol-3-phosphate O-acyltransferase resulting in the release of 1-acyl-sn-glycerol 3-phosphate (lysophosphatidic acid or LysoPA). The resulting compound reacts with an acyl-CoA via lysophosphatidate acyltransferase, resulting in the release of a phosphatidic acid (PA or 1,2-diacyl-sn-glycerol 3-phosphate). Phosphatidic acid is transported to the mitochondrial outer membrane. Once in, it gets transported into the mitochondrial inner membrane. The phosphatidic acid reacts with cytidine triphosphate through a phosphatidate cytidyltransferase resulting in the release of a CDP-diacylglycerol (CDP-DG). The resulting compound reacts with a glycerol 3-phosphate through a CDP-diacylglycerol-glycerol-3-phosphate 3-phosphatidyltransferase resulting in the release of cytidine monophosphate and phosphatidylglycerophosphate (PGP). PGP reacts with phosphatidylglycerophosphatase GEP4 resulting in the release of phosphatidylglycerol (PG). PG reacts with a CDP-DG through a cardiolipin synthase resulting in the release of CL and cytidine monophosphate. Cardiolipin remodelling begins with the removal of an acyl chain to form 1-monolysocardiolipin (1-MLCL) via the lipase Cld1p. This is followed by the enzyme Taz1p transferring an acyl chain from a phospholipid (e.g. phosphatidylcholine) to reform cardiolipin.

Reactions and transport
1. Hydrogen Ion + Glycerone phosphate + NADPH => NADP + Glycerol 3-phosphate
2. (2E)-Hexadecenoyl-CoA + Glycerol 3-phosphate => Coenzyme A + 1-palmitoylglycerol 3-phosphate; catalysed by Glycerol-3-phosphate O-acyltransferase (GPT2, SCT1)
3. Palmityl-CoA + 1-palmitoylglycerol 3-phosphate => Coenzyme A + PA(12:0/15:1(11Z)); catalysed by oleoyl-CoA: lysophosphatidate acyltransferase (LOA1, ALE1, TGL4, SLC1, TGL5)
4. Transport: PA(12:0/15:1(11Z)) [Mitochondrial Outer Membrane] => PA(12:0/15:1(11Z)) [Inner Membrane]; transporter: Ups1/Mdm35p heterodimer (UPS1, MDM35)
5. Transport: PA(12:0/15:1(11Z)) [Endoplasmic Reticulum] => PA(12:0/15:1(11Z)) [Mitochondrial Outer Membrane]; transporter: ERMES COMPLEX (MMM1, MDM12, MDM10, MDM34)
6. Cytidine triphosphate + Hydrogen Ion + PA(12:0/15:1(11Z)) => CDP-DG(12:0/15:1(11Z)) + Pyrophosphate; catalysed by Phosphatidate cytidylyltransferase (CDS1, TAM41); EC 2.7.7.41
7. CDP-DG(12:0/15:1(11Z)) + Glycerol 3-phosphate => Cytidine monophosphate + PGP(16:0/16:0) + Hydrogen Ion; catalysed by CDP-diacylglycerol--glycerol-3-phosphate 3-phosphatidyltransferase (PGS1); EC 2.7.8.5
8. Water + PGP(16:0/16:0) => PG(16:0/16:0) + Phosphate; catalysed by Phosphatidylglycerophosphatase GEP4, mitochondrial (GEP4); EC 3.1.3.27
9. PG(16:0/16:0) + CDP-DG(16:1(11Z)/27:0) => Cytidine monophosphate + CL(12:0/15:1(11Z)/16:1(11Z)/27:0) + Hydrogen Ion; catalysed by Cardiolipin synthase (CMP-forming) (CRD1); EC 2.7.8.41
10. CL(12:0/15:1(11Z)/16:1(11Z)/27:0) => CL(12:0/15:1(11Z)/16:1(11Z)/27:0) (the change is not specified)
11. CL(12:0/15:1(11Z)/16:1(11Z)/27:0) => 1-MLCL(0:0/16:0/16:0/16:0); catalysed by lipase Cldp1 (CENPK1137D_3078)
12. 1-MLCL(0:0/16:0/16:0/16:0) => 2-MLCL(16:0/16:0/16:0/0:0)
13. 2-MLCL(16:0/16:0/16:0/0:0) => 2-MLCL(16:0/16:0/16:0/0:0) (the change is not specified)
14. 2-MLCL(16:0/16:0/16:0/0:0) => CL(12:0/15:1(11Z)/16:1(11Z)/27:0); catalysed by transacylase Taz1p (CENPK1137D_1833)

Proteins
Glycerol-3-phosphate O-acyltransferase 2 (GPT2, P36148); Glycerol-3-phosphate O-acyltransferase 1 (SCT1, P32784); acyl-CoA:lyso-phospholipid acyltransferase (ALE1, Q08548); Probable 1-acyl-sn-glycerol-3-phosphate acyltransferase (SLC1, P33333); Lipase 4 (TGL4, P36165); Lysophosphatidic acid:oleoyl-CoA acyltransferase 1 (LOA1, Q06508); Lipase 5 (TGL5, Q12043); CDP-diacylglycerol--glycerol-3-phosphate 3-phosphatidyltransferase (PGS1, P25578); Phosphatidate cytidylyltransferase, mitochondrial (TAM41, P53230); Phosphatidylglycerophosphatase GEP4, mitochondrial (GEP4, P38812); Protein UPS1, mitochondrial (UPS1, Q05776); Mitochondrial distribution and morphology protein 34 (MDM34, P53083); Phosphatidate cytidylyltransferase (CDS1, P38221); Mitochondrial distribution and morphology protein 35 (MDM35, O60200); Maintenance of mitochondrial morphology protein 1 (MMM1, P41800); Mitochondrial distribution and morphology protein 10 (MDM10, P18409); Mitochondrial distribution and morphology protein 12 (MDM12, Q92328); Cardiolipin synthase (CMP-forming) (CRD1, Q07560); lipase Cldp1 (CENPK1137D_3078, N1P9W4); transacylase Taz1p (CENPK1137D_1833, N1NWI7)

Metabolites
(2E)-Hexadecenoyl-CoA; 1-MLCL(0:0/16:0/16:0/16:0); 1-palmitoylglycerol 3-phosphate; 2-MLCL(16:0/16:0/16:0/0:0); CDP-DG(12:0/15:1(11Z)); CDP-DG(16:1(11Z)/27:0); CL(12:0/15:1(11Z)/16:1(11Z)/27:0); Coenzyme A; Cytidine monophosphate; Cytidine triphosphate; Glycerol 3-phosphate; Glycerone phosphate; Hydrogen Ion; NADP; NADPH; PA(12:0/15:1(11Z)); PG(16:0/16:0); PGP(16:0/16:0); Palmityl-CoA; Phosphate; Pyrophosphate; Water

References
PMID 8196651, PMID 7961476, PMID 15210723, PMID 7476212, PMID 8789261, PMID 9169874, PMID 11544256, PMID 8196765, PMID 24374639, PMID 7608137, PMID 1332308, PMID 8972579, PMID 8203164

Pathway: Cardiolipin Biosynthesis CL(12:0/15:1(11Z)/16:1(11Z)/27:0) (SMP0006186, PW006984)